AGORA2 Staphylococcus aureus subsp aureus CIG1769: Tyrosine metabolism
Organism: Staphylococcus aureus subsp aureus CIG1769
3 reactions and 5 genes.

reaction | equation | compartment | EC | gene rule | PMID
prephenate dehydrogenase | Nicotinamide adenine dinucleotide + Prephenate => 3-(4-hydroxyphenyl)pyruvate + Carbon dioxide + Nicotinamide adenine dinucleotide - reduced | cytosol | 1.3.1.12 | 931440.3.2594_15.peg | -
Tyrosine Transaminase | 2-Oxoglutarate + L-tyrosine <=> 3-(4-hydroxyphenyl)pyruvate + L-glutamate | cytosol | 2.6.1.1, 2.6.1.5, 2.6.1.57, 2.6.1.9 | 931440.3.1350_17.peg or 931440.3.2335_21.peg or 931440.3.766_21.peg | -
PrephenateNADP+ oxidoreductase(decarboxylating) | Nicotinamide adenine dinucleotide phosphate + Prephenate => 3-(4-hydroxyphenyl)pyruvate + Carbon dioxide + Nicotinamide adenine dinucleotide phosphate - reduced | cytosol | 1.3.1.13 | DH39_RS17305 | -

Genes: 931440.3.2594_15.peg, DH39_RS17305, 931440.3.1350_17.peg, 931440.3.2335_21.peg, 931440.3.766_21.peg